38289.55 (emmamglass/PATHGENN): Pyruvate metabolism
Organism: Corynebacterium jeikeium
12 reactions and 19 genes.
The model file names no subsystems; reactions are grouped by the subsystem or pathway that their identifiers have in BiGG, VMH, KEGG or MetaCyc, so a group may be only a fragment of its pathway.
Gene identifiers with a prefix, such as coa:DR71_2147, appear to be sequence matches in KEGG and can belong to other species.

- (R)-S-Lactoylglutathione + H2O <-> GSH + D-Lactate + H+ in the cytosol. Glyoxalase Ii (EC 3.1.2.6), encoded by coa:DR71_2147 or alus:STSP2_00555 or haxi:HAALTHF_35130n or brw:GOP56_13210 or hmo:HM1_1845 or vig:BKP57_10295.
- L-Lactate + 2 Cytochrome c3+ <-> Pyruvate + 2 H+ + 2 Cytochrome c2+ in the cytosol. L-Lactate Dehydrogenase (Ferricytochrome) (EC 1.1.2.3), encoded by spiu:SPICUR_03650.
- NTP + Pyruvate <-> NDP + Phosphoenolpyruvate + H+ in the cytosol. NTP:pyruvate O2-phosphotransferase (EC 2.7.1.40), encoded by clw:CLAC_07530 or coa:DR71_997.
- H2O + CO2 + Phosphoenolpyruvate <-> Phosphate + Oxaloacetate + H+ in the cytosol. Phosphoenolpyruvate Carboxylase (EC 4.1.1.31), encoded by coa:DR71_2194.
- FAD + L-Malate <-> Oxaloacetate + FADH2 in the cytosol. (S)-Malate:(acceptor) oxidoreductase (EC 1.1.5.4), encoded by coa:DR71_2016.
- NAD + L-Malate <-> NADH + CO2 + Pyruvate in the cytosol. 'malic' enzyme (EC 1.1.1.38, 1.1.1.39), encoded by let:O77CONTIG1_04385 or coa:DR71_213.
- Ferricytochrome b1 + H2O + Pyruvate <-> Ferrocytochrome b1 + CO2 + Acetate + 2 H+ in the cytosol. Pyruvate:Ubiquinone Oxidoreductase (EC 1.2.5.1), encoded by coa:DR71_1502.
- ATP + Acetate -> Acetyl adenylate + PPi in the cytosol. ATP:acetate adenylyltransferase (EC 6.2.1.1), encoded by bly:A2T55_03950.
- CoA + Acetyl adenylate <-> AMP + Acetyl-CoA + H+ in the cytosol. Acetyl Adenylate:Coa Acetyltransferase (EC 6.2.1.1), encoded by bly:A2T55_03950.
- Glyoxalate + H2O + Acetyl-CoA -> L-Malate + CoA + H+ in the cytosol. Malate Synthase (EC 2.3.3.9, 4.1.3.2), encoded by coa:DR71_1335.
- H2O + Acetyl-CoA -> CoA + Acetate + H+ in the cytosol. Acetyl-CoA hydrolase (EC 3.1.2.1), encoded by rle:pRL90030.
- H2O + Acetylphosphate -> Phosphate + Acetate + H+ in the cytosol. Acylphosphatase (EC 3.6.1.7), encoded by coa:DR71_1976 or pecq:AD017_30410.